# Aminobenzoate degradation - Salmonella enterica subsp. enterica serovar Typhimurium 138736
KEGG pathway seni00627
Organism: Salmonella enterica subsp. enterica serovar Typhimurium 138736 (Prokaryotes > Bacteria > Enterobacteria > Salmonella)
Projected from a reference pathway through KEGG orthologs, so not all of it need apply to this organism.
Class: Metabolism > Xenobiotics biodegradation and metabolism

[Reactions]
Benzoyl phosphate => Benzoate. Benzoyl phosphate + H2O <=> Benzoate + Orthophosphate (R01421, EC 3.6.1.7). Catalysed by acylphosphatase: CY43_05540.
Phenol => 4-Hydroxybenzoate. 4-Hydroxybenzoate <=> Phenol + CO2 (R01238, EC 4.1.1.61). Catalysed by vanillate/4-hydroxybenzoate decarboxylase subunit C: CY43_15250; flavin prenyltransferase: CY43_12610, CY43_15245; vanillate/4-hydroxybenzoate decarboxylase subunit D: CY43_15255.
3-Hydroxy-5-oxohexanoate => 3-Hydroxy-5-oxohexanoyl-CoA. 3-Hydroxy-5-oxohexanoate + Acetyl-CoA <=> 3-Hydroxy-5-oxohexanoyl-CoA + Acetate (R07832, EC 2.8.3.8). Catalysed by acetate CoA-transferase: CY43_06910.

[Compounds on the reference map, across all species]
Catechol; Anthranilate; Phenol; 4-Hydroxybenzoate; Benzoate; 2,3-Dihydroxybenzoate; 3,4-Dihydroxybenzoate; Benzaldehyde; Aniline; p-Benzoquinone; Benzoyl-CoA; Hydroquinone; 4-Aminobenzoate; 3-Hydroxyanthranilate; 4-Hydroxybenzaldehyde; 4-Hydroxy-3-methoxy-benzaldehyde; 4-Nitrophenol; Crotonoyl-CoA; 1,2,3-Trihydroxybenzene; (S)-3-Hydroxybutanoyl-CoA; Gallate; o-Methoxyphenol; (R)-Mandelate; (S)-Mandelate; 2-Aminophenol; alpha-Oxo-benzeneacetic acid; Phloroglucinol; 2-Maleylacetate; 4-Nitrocatechol; Anthraniloyl-CoA; 4-Hydroxyaniline; Hydroxylaminobenzene; Phenolic phosphate; Benzene-1,2,4-triol; 4-Hydroxybenzoyl-CoA; (S)-4-Hydroxymandelate; 4-Nitrophenyl phosphate; 4-Hydroxyphenylglyoxylate; 2-Pyrone-4,6-dicarboxylate; 2-Aminomuconate semialdehyde; (1E)-4-Oxobut-1-ene-1,2,4-tricarboxylate; 4-Carboxy-2-hydroxymuconate semialdehyde; 2-Amino-5-oxocyclohex-1-enecarbonyl-CoA; 3-O-Methylgallate; Benzoyl phosphate; Vanillyl alcohol; 4-Aminobenzenesulfonate; Terephthalate; Parathion; Aminoparathion; Paraoxon; Diethylthiophosphoric acid; Diethylphosphoric acid; Vanillate; 4-Carboxy-4'-sulfoazobenzene; 4-Sulfocatechol; 3-Sulfomuconate; 4-Sulfolactone; Dihydrophloroglucinol; Nitrobenzene; Nitrosobenzene; 2-Hydroxy-1,4-benzoquinone; (R)-Mandelamide; 1,4-Cyclohexanedione; Benzonitrile; Benzamide; Syringic acid; 3-Nitrophenol; 3-Hydroxyaminophenol; Aminohydroquinone; Phenylboronic acid; o-Nitrobenzoate; o-Hydroxylaminobenzoate; Cyclopropanecarboxylate; Cyclopropanecarboxyl-CoA; 3-Hydroxy-5-oxohexanoate; 3-Hydroxy-5-oxohexanoyl-CoA; Thiobenzamide; Thiobenzamide S-oxide; Thiobenzamide S,S-dioxide; 5-Carboxyvanillic acid; 4-Carboxy-2-hydroxy-6-methoxy-6-oxohexa-2,4-dienoate; 5,5'-Dehydrodivanillate; 2,2',3-Trihydroxy-3'-methoxy-5,5'-dicarboxybiphenyl; 4-[2-(5-Carboxy-2-hydroxy-3-methoxyphenyl)-2-oxoethylidene]-2-hydroxy-2-pentenedioate; 4-Aminocatechol

[Related pathways]
Benzoate degradation; Tryptophan metabolism
